One subsystem of Lactobacillus paracasei subsp. paracasei Lpp43 (Tjmoutinho/Lactobacillus), a genome-scale metabolic model of Lacticaseibacillus paracasei subsp. paracasei Lpp43: 52 reactions and 38 genes.
The model file names no subsystems; reactions are grouped by the subsystem or pathway that their identifiers have in BiGG, VMH, KEGG or MetaCyc, so a group may be only a fragment of its pathway.

- H2O + ATP => ADP + Phosphate + H+ in the cytosol. ATP phosphohydrolase (protein-secreting) (EC 3.6.1.15, 3.6.1.3, 3.6.1.5), encoded by 1256212_._3_._peg_._2104 or 1256212_._3_._peg_._884.
- H2O + Guanosine 3',5'-bis(diphosphate) => PPi + GDP in the cytosol. guanosine-3',5'-bis(diphosphate) 3'-diphosphohydrolase (EC 3.1.7.2), encoded by 1256212_._3_._peg_._1968.
- ATP + AMP + H+ <=> 2 ADP in the cytosol. ATP:AMP phosphotransferase (EC 2.7.4.3), encoded by 1256212_._3_._peg_._1784.
- GTP + trdrd => H2O + dGTP + trdox in the cytosol. 2'-Deoxyguanosine 5'-triphosphate:oxydized-thioredoxin 2'-oxidoreductase (EC 1.17.4.2), encoded by 1256212_._3_._peg_._2304.
- ATP + dGDP <=> ADP + dGTP in the cytosol. ATP:dGDP phosphotransferase (EC 2.7.4.6), encoded by 1256212_._3_._peg_._547.
- ATP + Deoxyguanosine <=> ADP + H+ + dGMP in the cytosol. ATP:deoxyguanosine 5'-phosphotransferase (EC 2.7.1.113), encoded by (1256212_._3_._peg_._1299 and 1256212_._3_._peg_._1299) or 1256212_._3_._peg_._1299.
- ATP + H+ + dGMP <=> ADP + dGDP in the cytosol. ATP:(d)GMP phosphotransferase (EC 2.7.4.12, 2.7.4.8), encoded by 1256212_._3_._peg_._2469 or 1256212_._3_._peg_._2469.
- H2O + L-Glutamine + PRPP => PPi + L-Glutamate + H+ + 5-Phosphoribosylamine in the cytosol. 5-phosphoribosylamine:diphosphate phospho-alpha-D-ribosyltransferase (glutamate-amidating) (EC 2.4.2.14), encoded by 1256212_._3_._peg_._2595.
- ATP + Glycine + 5-Phosphoribosylamine => ADP + Phosphate + H+ + GAR in the cytosol. 5-Phospho-D-ribosylamine:glycine ligase (ADP-forming) (EC 6.3.4.13), encoded by 1256212_._3_._peg_._3160.
- 10-Formyltetrahydrofolate + GAR <=> H+ + Tetrahydrofolate + N-Formyl-GAR in the cytosol. 10-Formyltetrahydrofolate:5'-phosphoribosylglycinamide formyltransferase (EC 2.1.2.2), encoded by 1256212_._3_._peg_._2687 or 1256212_._3_._peg_._2687.
- 10-Formyltetrahydrofolate + AICAR <=> Tetrahydrofolate + FAICAR in the cytosol. 10-Formyltetrahydrofolate:5'-phosphoribosyl-5-amino-4-imidazolecarboxamide formyltransferase (EC 2.1.2.3), encoded by 1256212_._3_._peg_._2686 and 1256212_._3_._peg_._2686.
- H2O + IMP <=> FAICAR in the cytosol. IMP 1,2-hydrolase (decyclizing) (EC 2.1.2.3, 3.5.4.10), encoded by 1256212_._3_._peg_._2686 and 1256212_._3_._peg_._2686.
- H2O + ATP + L-Glutamine + N-Formyl-GAR => ADP + Phosphate + L-Glutamate + H+ + 5'-Phosphoribosylformylglycinamidine in the cytosol. 5'-Phosphoribosylformylglycinamide:L-glutamine amido-ligase (ADP-forming) (EC 6.3.5.3), encoded by 1256212_._3_._peg_._2689 and 1256212_._3_._peg_._2690 and 1256212_._3_._peg_._2691.
- ATP + 5'-Phosphoribosylformylglycinamidine <=> ADP + Phosphate + H+ + AIR in the cytosol. 2-(Formamido)-N1-(5-phosphoribosyl)acetamidine cyclo-ligase (ADP-forming) (EC 6.3.3.1), encoded by 1256212_._3_._peg_._2688 or 1256212_._3_._peg_._2688.
- ATP + GDP <=> ADP + GTP in the cytosol. ATP:GDP phosphotransferase (EC 2.7.4.6), encoded by 1256212_._3_._peg_._547.
- Phosphate + Guanosine <=> Guanine + Ribose 1-phosphate in the cytosol. guanosine:phosphate alpha-D-ribosyltransferase (EC 2.4.2.1, 2.4.2.15), encoded by 1256212_._3_._peg_._1511.
- PRPP + Guanine => PPi + H+ + GMP in the cytosol. GMP:diphosphate 5-phospho-alpha-D-ribosyltransferase (EC 2.4.2.22, 2.4.2.7, 2.4.2.8), encoded by 1256212_._3_._peg_._1222.
- NADPH + 2 H+ + GMP => NADP + NH3 + IMP in the cytosol. inosine-5'-phosphate:NADP+ oxidoreductase (aminating) (EC 1.6.6.8, 1.7.1.7), encoded by 1256212_._3_._peg_._21.
- GTP + L-Aspartate + IMP => Phosphate + GDP + 2 H+ + Adenylosuccinate in the cytosol. IMP:L-aspartate ligase (GDP-forming) (EC 6.3.4.4), encoded by 1256212_._3_._peg_._2078.
- Adenylosuccinate <=> AMP + Fumarate in the cytosol. N6-(1,2-dicarboxyethyl)AMP AMP-lyase (fumarate-forming) (EC 4.3.2.2), encoded by 1256212_._3_._peg_._1746 or 1256212_._3_._peg_._1746.
- SAICAR <=> H+ + Fumarate + AICAR in the cytosol. 1-(5'-Phosphoribosyl)-5-amino-4-(N-succinocarboxamide)-imidazole AMP-lyase (EC 4.3.2.2), encoded by 1256212_._3_._peg_._1746 or 1256212_._3_._peg_._1746.
- H2O + NAD + IMP <=> NADH + H+ + XMP in the cytosol. IMP:NAD+ oxidoreductase (EC 1.1.1.205), encoded by 1256212_._3_._peg_._446.
- ATP + H+ + GMP <=> ADP + GDP in the cytosol. ATP:GMP phosphotransferase (EC 2.7.4.8), encoded by 1256212_._3_._peg_._2469 or 1256212_._3_._peg_._2469.
- Phosphate + Deoxyguanosine <=> Guanine + deoxyribose-1-phosphate in the cytosol. Deoxyguanosine:orthophosphate ribosyltransferase (EC 2.4.2.1, 2.4.2.4), encoded by 1256212_._3_._peg_._1511.
- H2O + H+ + Guanine => NH3 + XAN in the cytosol. Guanine aminohydrolase (EC 3.5.4.3), encoded by 1256212_._3_._peg_._1727 or 1256212_._3_._peg_._2094.
- PRPP + XAN => PPi + H+ + XMP in the cytosol. XMP:pyrophosphate phosphoribosyltransferase (EC 2.4.2.22, 2.4.2.8), encoded by 1256212_._3_._peg_._1222 or 1256212_._3_._peg_._1742.
- Phosphate + Xanthosine <=> XAN + Ribose 1-phosphate in the cytosol. Xanthosine:orthophosphate ribosyltransferase (EC 2.4.2.-, 2.4.2.1), encoded by 1256212_._3_._peg_._1511.
- Phosphate + Inosine <=> HYXN + Ribose 1-phosphate in the cytosol. inosine:phosphate alpha-D-ribosyltransferase (EC 2.4.2.1, 2.4.2.15), encoded by 1256212_._3_._peg_._1511.
- PRPP + HYXN => PPi + H+ + IMP in the cytosol. IMP:diphosphate phospho-D-ribosyltransferase (EC 2.4.2.8), encoded by 1256212_._3_._peg_._1222.
- Phosphate + Deoxyinosine <=> HYXN + deoxyribose-1-phosphate in the cytosol. Deoxyinosine:orthophosphate ribosyltransferase (EC 2.4.2.1, 2.4.2.4), encoded by 1256212_._3_._peg_._1511.
- Phosphate + Deoxyadenosine <=> Adenine + deoxyribose-1-phosphate in the cytosol. Deoxyadenosine:orthophosphate ribosyltransferase (EC 2.4.2.1), encoded by 1256212_._3_._peg_._1511.
- PRPP + Adenine => PPi + AMP + H+ in the cytosol. AMP:diphosphate phospho-D-ribosyltransferase (EC 2.4.2.7, 2.4.2.8), encoded by 1256212_._3_._peg_._2435.
- Phosphate + Adenosine <=> Adenine + Ribose 1-phosphate in the cytosol. Adenosine:phosphate alpha-D-ribosyltransferase (EC 2.4.2.1), encoded by 1256212_._3_._peg_._1511.
- Phosphate + Urate-3-ribonucleoside <=> Urate + Ribose 1-phosphate in the cytosol. urate-3-ribonucleoside:phosphate D-ribosyltransferase (EC 2.4.2.16), encoded by 1256212_._3_._peg_._2093.
- ATP + L-Aspartate + 5'-Phosphoribosyl-4-carboxy-5-aminoimidazole => ADP + Phosphate + H+ + SAICAR in the cytosol. 1-(5-Phosphoribosyl)-5-amino-4-carboxyimidazole:L-aspartate ligase (ADP-forming) (EC 6.3.2.6), encoded by 1256212_._3_._peg_._2692 or 1256212_._3_._peg_._2688.
- ATP + IDP <=> ADP + ITP in the cytosol. ATP:IDP phosphotransferase (EC 2.7.4.6), encoded by 1256212_._3_._peg_._547.
- H2O + ADPribose => AMP + 2 H+ + ribose-5-phosphate in the cytosol. ADPribose ribophosphohydrolase (EC 3.6.1.-, 3.6.1.13, 3.6.1.21), encoded by 1256212_._3_._peg_._2459 or 1256212_._3_._peg_._3014.
- ATP + Deoxyadenosine <=> ADP + H+ + dAMP in the cytosol. ATP:deoxyadenosine 5'-phosphotransferase (EC 2.7.1.76), encoded by 1256212_._3_._peg_._1299 and 1256212_._3_._peg_._1299.
- ATP + H+ + dAMP <=> ADP + dADP in the cytosol. ATP:dAMP phosphotransferase (EC 2.7.4.11, 2.7.4.3), encoded by 1256212_._3_._peg_._1784.
- ATP + dADP <=> ADP + dATP in the cytosol. ATP:dADP phosphotransferase (EC 2.7.4.6), encoded by 1256212_._3_._peg_._547.
- ADP + trdrd => H2O + dADP + trdox in the cytosol. 2'-Deoxyadenosine 5'-diphosphate:oxidized-thioredoxin 2'-oxidoreductase (EC 1.17.4.1), encoded by 1256212_._3_._peg_._2547 and 1256212_._3_._peg_._2548 and 1256212_._3_._peg_._556.
- ATP + GTP <=> AMP + 2 H+ + Guanosine 5'-triphosphate,3'-diphosphate in the cytosol. ATP:GTP 3'-diphosphotransferase (EC 2.7.6.5), encoded by 1256212_._3_._peg_._1968 or 1256212_._3_._peg_._11.
- ATP => PPi + H+ + cAMP in the cytosol. ATP diphosphate-lyase (cyclizing; 3',5'-cyclic-AMP-forming) (EC 4.6.1.1), encoded by 1256212_._3_._peg_._10 or 1256212_._3_._peg_._10.
- H2O + 2',3'-Cyclic AMP => H+ + 3'-AMP in the cytosol. 2',3'-Cyclic AMP 3'-nucleotidohydrolase (EC 3.1.4.16), encoded by 1256212_._3_._peg_._1907.
- H2O + 2',3'-Cyclic GMP => H+ + Gp in the cytosol. 2',3'-Cyclic GMP 3'-nucleotidohydrolase (EC 3.1.4.16), encoded by 1256212_._3_._peg_._1907.
- ATP + Adenosine <=> ADP + AMP + H+ in the cytosol. ATP:adenosine 5'-phosphotransferase (EC 2.7.1.20, 2.7.1.74), encoded by 1256212_._3_._peg_._1988.
- GDP + trdrd => H2O + dGDP + trdox in the cytosol. 2'-Deoxyguanosine 5'-diphosphate:oxidized-thioredoxin 2'-oxidoreductase (EC 1.17.4.1), encoded by 1256212_._3_._peg_._2547 and 1256212_._3_._peg_._2548 and 1256212_._3_._peg_._556.
- H2O + 5-Hydroxyisourate => H+ + 5-Hydroxy-2-oxo-4-ureido-2,5-dihydro-1H-imidazole-5-carboxylate in the cytosol. 5-Hydroxyisourate amidohydrolase (EC 3.5.2.17), encoded by 1256212_._3_._peg_._3054.
- 5-Hydroxy-2-oxo-4-ureido-2,5-dihydro-1H-imidazole-5-carboxylate => CO2 + (R)-Allantoin in the cytosol. rxn04457, no gene assigned.
- H2O + H+ + Deoxyadenosine => NH3 + Deoxyinosine in the cytosol. Deoxyadenosine aminohydrolase (EC 3.5.4.4), encoded by 1256212_._3_._peg_._2094.
- H2O + H+ + Adenosine => NH3 + Inosine in the cytosol. Adenosine aminohydrolase (EC 3.5.4.4), encoded by 1256212_._3_._peg_._2094.
- ATP + trdrd => H2O + dATP + trdox in the cytosol. 2'-Deoxyadenosine 5'-triphosphate:oxydized-thioredoxin 2'-oxidoreductase (EC 1.17.4.2), encoded by 1256212_._3_._peg_._2304.

Subsystem: Purine metabolism